AGORA2 Escherichia coli 95 0943: Alanine and aspartate metabolism
Organism: Escherichia coli 95 0943
14 reactions and 19 genes.

reaction | equation | compartment | EC | gene rule | PMID
Alanine Racemase | L-alanine <-> D-alanine | cytosol | 5.1.1.1 | 1005408.3.1763.peg or 1005408.3.5104.peg | -
D-alanine--D-alanine ligase (EC 6.3.2.4) | 2 D-alanine + ATP -> ADP + D-Alanyl-D-alanine + H+ + phosphate | cytosol | 6.3.2.4 | - | -
D-Amino acid dehydrogenase | D-alanine + FAD + H2O -> FADH2 + Ammonium + Pyruvate | cytosol | 1.4.99.1 | WP_001266908.1 or EC950943_RS16615 | -
N-Acetyl-L-Aspartate Amidohydrolase | N-acetyl-L-aspartate(2-) + H2O -> Acetate + L-aspartate | cytosol | 3.5.1.15 | EC950943_RS13215 | -
Argininosuccinate Synthase | L-aspartate + ATP + L-citrulline -> AMP + N(omega)-(L-Arginino)succinate + H+ + Diphosphate | cytosol | 6.3.4.5 | 1005408.3.4121_23.peg | -
Argininosuccinate Lyase | N(omega)-(L-Arginino)succinate <-> L-arginine + Fumarate | cytosol | 4.3.2.1 | 1005408.3.1686_25.peg or 1005408.3.5009_26.peg | -
Asparagine Synthase (Glutamine-Hydrolysing) | L-aspartate + ATP + L-glutamine + H2O -> AMP + L-asparagine + L-glutamate + H+ + Diphosphate | cytosol | 6.3.5.4 | 1005408.3.868_11.peg | -
L Aspartate ammonia ligase ADP forming | L-aspartate + ATP + Ammonium <-> ADP + L-asparagine + H+ + phosphate | cytosol | - | EC950943_RS06605 | -
L-Asparagine:hydroxylamine gamma-aspartyltransferase | L-asparagine + H+ + Hydroxylamine <-> L-Aspartylhydroxamate + Ammonium | cytosol | - | WP_000785835.1 | -
L-Asparagine Amidohydrolase / Cyanoamino Acid Metabolism / Nitrogen Metabolism Ec:3.5.1.1 Ec:3.5.1.38 | L-asparagine + H2O -> L-aspartate + Ammonium | cytosol | 3.5.1.38 | 1005408.3.2474_16.peg or 1005408.3.3898_15.peg | -
asparagine synthetase | L-aspartate + ATP + Ammonium -> AMP + L-asparagine + H+ + Diphosphate | cytosol | 6.3.1.1 | 1005408.3.4787.peg | -
L-aspartase | L-aspartate -> Fumarate + Ammonium | cytosol | 4.3.1.1 | EC950943_RS00795 or WP_000069437.1 | -
Aspartate Transaminase | 2-Oxoglutarate + L-aspartate <-> L-glutamate + Oxaloacetate | cytosol | 2.6.1.1 | 1005408.3.1159.peg | -
threo-3-hydroxy-L-aspartate ammonia-lyase | threo-3-Hydroxy-L-aspartate <-> Ammonium + Oxaloacetate | cytosol | - | WP_001506610.1 or EC950943_RS20520 | -

Genes: 1005408.3.1763.peg, 1005408.3.5104.peg, 1005408.3.1686_25.peg, 1005408.3.5009_26.peg, 1005408.3.4121_23.peg, 1005408.3.868_11.peg, 1005408.3.4787.peg, EC950943_RS06605, EC950943_RS00795, WP_000069437.1, 1005408.3.1159.peg, WP_001266908.1, EC950943_RS16615, WP_000785835.1, EC950943_RS13215, WP_001506610.1, EC950943_RS20520, 1005408.3.2474_16.peg, 1005408.3.3898_15.peg